Nitrosococcus oceani ATCC 19707 SEED model (ModelSEED/ProjectNotebooks): Lysine Biosynthesis DAP Pathway
Organism: Nitrosococcus oceani ATCC 19707
7 reactions and 8 genes.

1. N-Succinyl-LL-2,6-diaminoheptanedioate amidohydrolase, EC 3.5.1.18
   H2O + N-Succinyl-L-2,6-diaminopimelate <-> Succinate + LL-2,6-Diaminopimelate  (cytosol)
   Genes: peg.2752

2. LL-2,6-Diaminoheptanedioate 2-epimerase, EC 5.1.1.7
   LL-2,6-Diaminopimelate <-> meso-2,6-Diaminopimelate  (cytosol)
   Genes: peg.19

3. meso-2,6-Diaminoheptanedioate carboxy-lyase, EC 4.1.1.20
   H+ + meso-2,6-Diaminopimelate -> CO2 + L-Lysine  (cytosol)
   Genes: peg.17 or peg.2121

4. Succinyl-CoA:2,3,4,5-tetrahydropyridine-2,6-dicarboxylate, EC 2.3.1.117
   H2O + Succinyl-CoA + tetrahydrodipicolinate <-> CoA + N-Succinyl-L-2-amino-6-oxopimelate  (cytosol)
   Genes: peg.2751

5. N-Succinyl-L-2,6-diaminoheptanedioate:2-ocoglytarate, EC 2.6.1.17
   2-Oxoglutarate + N-Succinyl-L-2,6-diaminopimelate <-> L-Glutamate + N-Succinyl-L-2-amino-6-oxopimelate  (cytosol)
   Genes: peg.2750

6. 2,3,4,5-Tetrahydrodipicolinate:NADP+ oxidoreductase, EC 1.3.1.26
   NADP + tetrahydrodipicolinate <-> NADPH + H+ + Dihydrodipicolinate  (cytosol)
   Genes: peg.1320

7. L-Aspartate-4-semialdehyde hydro-lyase (adding pyruvate and, EC 4.2.1.52
   Pyruvate + L-Aspartate4-semialdehyde -> 2 H2O + H+ + Dihydrodipicolinate  (cytosol)
   Genes: peg.2144

Genes: peg.2752, peg.2751, peg.1320, peg.17, peg.2121, peg.2750, peg.19, peg.2144